AGORA2 Escherichia coli FDA517: Taurine and hypotaurine metabolism
Organism: Escherichia coli FDA517
3 reactions and 7 genes.

1. 3-Sulfoalanine Carboxy-Lyase (LCYSTCBOXL), EC 4.1.1.15, 4.1.1.29
   L-cysteate(1-) + H+ → CO2 + Taurine  (cytosol)
   Genes: WP_001295380.1 or WP_000978640.1
   Rhea 25224; KEGG R01682; MetaNetX MNXR101032

2. L-arginine:taurine amidinotransferase (TAUAT)
   L-arginine + Taurine ⇌ Ornithine + Taurocyamine  (cytosol)
   Genes: ECFDA517_RS27200 or ECFDA517_RS18750 or ECFDA517_RS00935 or ECFDA517_RS06080

3. Hypotaurine:NAD+ Oxidoreductase (r0381)
   H2O + Hypotaurine + NAD+ ⇌ H+ + NADH + Taurine  (cytosol)
   Genes: WP_000160811.1
   MetaNetX MNXR105333